2'-deoxy-alpha-D-ribose 1-phosphate degradation in an organism or community that the file does not name
Subsystem of B_fragilis_NCTC9343 (cumbof/muODE), a genome-scale metabolic model of an organism or community that the file does not name. It holds 5 reactions and 1 gene.

- NAD + CoA + Acetaldehyde <-> H+ + NADH + Acetyl-CoA in the cytosol. acetaldehyde:NAD+ oxidoreductase (CoA-acetylating) (EC 1.2.1.10), no gene assigned.
- Ribose 1-phosphate <-> ribose-5-phosphate in the cytosol. D-Ribose 1,5-phosphomutase (EC 5.4.2.2), encoded by NC_003228_3_1327.
- NAD + CoA + Butanal <-> H+ + NADH + Butyryl-CoA in the cytosol. butanal:NAD+ oxidoreductase (CoA-acylating) (EC 1.2.1.10), no gene assigned.
- deoxyribose-1-phosphate <-> deoxyribose-5-phosphate in the cytosol. 2-Deoxy-D-ribose 1-phosphate 1,5-phosphomutase (EC 5.4.2.7), no gene assigned.
- Ribose 1-phosphate <-> alpha-D-Ribose 5-phosphate in the cytosol. D-Ribose 1,5-phosphomutase (EC 5.4.2.2), encoded by NC_003228_3_1327.